AP014655.1 (sDiegoMart/coralme): Transport, Inner Membrane
Organism: an organism or community that the file does not name
117 reactions and 79 genes.
The model file names no subsystems; reactions are grouped by the subsystem or pathway that their identifiers have in BiGG, VMH, KEGG or MetaCyc, so a group may be only a fragment of its pathway.

reaction | equation | compartment | EC | gene rule | PMID
2-Acyl-sn-glycero-3-phosphoethanolamine (n-C14:0) transporter via facilitated diffusion (periplasm) | 2-Acyl-sn-glycero-3-phosphoethanolamine (n-C14:0) [periplasm] -> 2-Acyl-sn-glycero-3-phosphoethanolamine (n-C14:0) [cytosol] | several | - | G_PA14_21750 [MT1_3124] | -
2-Acyl-sn-glycero-3-phosphoethanolamine (n-C14:1) transporter via facilitated diffusion (periplasm) | 2-Acyl-sn-glycero-3-phosphoethanolamine (n-C14:1) [periplasm] -> 2-Acyl-sn-glycero-3-phosphoethanolamine (n-C14:1) [cytosol] | several | - | G_PA14_21750 [MT1_3124] | -
2-Acyl-sn-glycero-3-phosphoglycerol (n-C14:0) transporter via facilitated diffusion (periplasm) | 2-Acyl-sn-glycero-3-phosphoglycerol (n-C14:0) [periplasm] -> 2-Acyl-sn-glycero-3-phosphoglycerol (n-C14:0) [cytosol] | several | - | G_PA14_21750 [MT1_3124] | -
2-Acyl-sn-glycero-3-phosphoglycerol (n-C14:1) transporter via facilitated diffusion (periplasm) | 2-Acyl-sn-glycero-3-phosphoglycerol (n-C14:1) [periplasm] -> 2-Acyl-sn-glycero-3-phosphoglycerol (n-C14:1) [cytosol] | several | - | G_PA14_21750 [MT1_3124] | -
H+/Isovalerate symport (periplasm) | H+ [periplasm] + 3-Methylbutanoic acid [periplasm] -> H+ [cytosol] + 3-Methylbutanoic acid [cytosol] | several | - | - | -
Na+/Acetate symport (periplasm) | Sodium [periplasm] + Acetate [periplasm] <-> Sodium [cytosol] + Acetate [cytosol] | several | - | G_PA14_22350 [MT1_2874] | -
Adenine transport via proton symport (reversible) (periplasm) | H+ [periplasm] + Adenine [periplasm] <-> H+ [cytosol] + Adenine [cytosol] | several | - | G_PA14_62440 [MT1_4048] | -
L-alanine transport via ABC system (periplasm) | ATP [cytosol] + H2O [cytosol] + L-Alanine [periplasm] -> ADP [cytosol] + Phosphate [cytosol] + H+ [cytosol] + L-Alanine [cytosol] | several | - | G_PA14_09180 [MT1_4102] or (G_PA14_09180 [MT1_4102] and G_PA14_64280 [MT1_1007]) | -
D-alanyl-D-alanine (DalaDala) transport via ABC system (periplasm) | ATP [cytosol] + H2O [cytosol] + D-Alanyl-D-alanine [periplasm] -> ADP [cytosol] + Phosphate [cytosol] + H+ [cytosol] + D-Alanyl-D-alanine [cytosol] | several | - | G_PA14_58350 [MT1_2126] and G_PA14_58440 [MT1_2125] and G_PA14_58450 [MT1_2124] and G_PA14_58470 [MT1_2123] and G_PA14_58490 [MT1_2122] | -
L-alanine transport in via sodium symport (periplasm) | Sodium [periplasm] + L-Alanine [periplasm] -> Sodium [cytosol] + L-Alanine [cytosol] | several | - | G_PA14_35460 [MT1_0579] or G_PA14_31800 [MT1_2602] or G_PA14_17250 [MT1_1205] | -
L-arabinose transport via proton antiport (periplasm) | H+ [periplasm] + L-Arabinose [cytosol] -> H+ [cytosol] + L-Arabinose [periplasm] | several | - | G_PA14_10750 [MT1_1671] | -
L-Cysteinylglycine (Cys-Gly) transport via ABC system (periplasm) | ATP [cytosol] + H2O [cytosol] + Cys-Gly [periplasm] -> ADP [cytosol] + Phosphate [cytosol] + H+ [cytosol] + Cys-Gly [cytosol] | several | - | G_PA14_58350 [MT1_2126] and G_PA14_58440 [MT1_2125] and G_PA14_58450 [MT1_2124] and G_PA14_58470 [MT1_2123] and G_PA14_58490 [MT1_2122] | -
Choline transport via proton symport (periplasm) | H+ [periplasm] + Choline [periplasm] -> H+ [cytosol] + Choline [cytosol] | several | - | G_PA14_69850 [MT1_4338] | -
CO2 transporter via diffusion (periplasm) | CO2 [periplasm] <-> CO2 [cytosol] | several | - | G_PA_s0001 [PA_s0001] | -
Chromate transport out via proton antiport (cytoplasm to periplasm) | H+ [periplasm] + Chromate [cytosol] -> H+ [cytosol] + Chromate [periplasm] | several | - | G_PA14_55740 [MT1_1955] | -
D-alanine transport in via proton symport (periplasm) | H+ [periplasm] + D-Alanine [periplasm] -> H+ [cytosol] + D-Alanine [cytosol] | several | - | - | -
D-arabinose transport via proton antiport (periplasm) | H+ [periplasm] + D Arabinose [cytosol] -> H+ [cytosol] + D Arabinose [periplasm] | several | - | G_PA14_10750 [MT1_1671] | -
Deoxy D ribose transport via proton symport periplasm | H+ [periplasm] + Deoxyribose [periplasm] <-> H+ [cytosol] + Deoxyribose [cytosol] | several | - | - | -
Ethanol reversible transport via diffusion (periplasm) | Ethanol [periplasm] <-> Ethanol [cytosol] | several | - | G_PA_s0001 [PA_s0001] | -
Enterochelin transport2 via ABC system periplasm | ATP [cytosol] + H2O [cytosol] + Enterochelin [cytosol] -> ADP [cytosol] + Phosphate [cytosol] + H+ [cytosol] + Enterochelin [periplasm] | several | - | - | -
Enterochelin transport (secretion) | H+ [periplasm] + Enterochelin [cytosol] -> H+ [cytosol] + Enterochelin [periplasm] | several | - | G_PA14_61170 [MT1_4043] | -
Sn-glycerol-3-phosphocholine transport via ABC system (periplasm) | ATP [cytosol] + H2O [cytosol] + Sn-Glycero-3-phosphocholine [periplasm] -> ADP [cytosol] + Phosphate [cytosol] + H+ [cytosol] + Sn-Glycero-3-phosphocholine [cytosol] | several | - | - | -
Sn-glycerol-3-phosphoethanolamine transport via ABC system (periplasm) | ATP [cytosol] + H2O [cytosol] + Sn-Glycero-3-phosphoethanolamine [periplasm] -> ADP [cytosol] + Phosphate [cytosol] + H+ [cytosol] + Sn-Glycero-3-phosphoethanolamine [cytosol] | several | - | - | -
Sn-glycerol-3-phosphoglycerol transport via ABC system (periplasm) | ATP [cytosol] + H2O [cytosol] + Glycerophosphoglycerol [periplasm] -> ADP [cytosol] + Phosphate [cytosol] + H+ [cytosol] + Glycerophosphoglycerol [cytosol] | several | - | - | -
Sn-glycerol-3-phosphoethanolamine transport via ABC system (periplasm) | ATP [cytosol] + H2O [cytosol] + Sn-Glycero-3-phospho-1-inositol [periplasm] -> ADP [cytosol] + Phosphate [cytosol] + H+ [cytosol] + Sn-Glycero-3-phospho-1-inositol [cytosol] | several | - | - | -
Sn-glycerol-3-phosphoserine transport via ABC system (periplasm) | ATP [cytosol] + H2O [cytosol] + Glycerophosphoserine [periplasm] -> ADP [cytosol] + Phosphate [cytosol] + H+ [cytosol] + Glycerophosphoserine [cytosol] | several | - | - | -
D-galactose transport via ABC system (periplasm) | ATP [cytosol] + H2O [cytosol] + D-Galactose [periplasm] -> ADP [cytosol] + Phosphate [cytosol] + H+ [cytosol] + D-Galactose [cytosol] | several | 3.6.3.17 | - | -
D-galacturonate transport via proton symport, reversible (periplasm) | H+ [periplasm] + D-Galacturonate [periplasm] <-> H+ [cytosol] + D-Galacturonate [cytosol] | several | - | G_PA14_52810 [MT1_0481] and G_PA14_52840 [MT1_0483] and G_PA14_68280 [MT1_0482] | -
D-glucose transport via ABC system (periplasm) | ATP [cytosol] + H2O [cytosol] + D-Glucose [periplasm] -> ADP [cytosol] + Phosphate [cytosol] + D-Glucose [cytosol] + H+ [cytosol] | several | 3.6.3.17 | G_PA14_22980 [MT1_2760] and G_PA14_22990 [MT1_2759] and G_PA14_23000 [MT1_2758] and G_PA14_23010 [MT1_2757] | -
D-glucuronate transport via proton symport, reversible (periplasm) | H+ [periplasm] + D-Glucuronate [periplasm] <-> H+ [cytosol] + D-Glucuronate [cytosol] | several | - | G_PA14_52810 [MT1_0481] and G_PA14_52840 [MT1_0483] and G_PA14_68280 [MT1_0482] | -
Glyceraldehyde facilitated diffusion (periplasm) | D-Glyceraldehyde [periplasm] <-> D-Glyceraldehyde [cytosol] | several | - | G_PA14_17980 [MT1_1658] | -
Glycine betaine transport via proton symport (periplasm) | H+ [periplasm] + Glycine betaine [periplasm] -> H+ [cytosol] + Glycine betaine [cytosol] | several | - | - | -
Sn-Glycerol 2-phosphate transport via ABC system (periplasm) | ATP [cytosol] + H2O [cytosol] + Glycerol 2-phosphate [periplasm] -> ADP [cytosol] + Phosphate [cytosol] + H+ [cytosol] + Glycerol 2-phosphate [cytosol] | several | - | G_PA14_34390 [MT1_2612] | -
Sn-Glycerol 3-phosphate transport via ABC system (periplasm) | ATP [cytosol] + H2O [cytosol] + Glycerol 3-phosphate [periplasm] -> ADP [cytosol] + Phosphate [cytosol] + H+ [cytosol] + Glycerol 3-phosphate [cytosol] | several | 3.6.3.20 | G_PA14_34390 [MT1_2612] | -
Glycerol transport via channel (periplasm) | Glycerol [cytosol] <-> Glycerol [periplasm] | several | - | G_PA14_17980 [MT1_1658] | -
Glycine transport in via sodium symport (periplasm) | Sodium [periplasm] + Glycine [periplasm] -> Sodium [cytosol] + Glycine [cytosol] | several | - | G_PA14_35460 [MT1_0579] | -
Guanine transport in via proton symport (periplasm) | H+ [periplasm] + Guanine [periplasm] -> H+ [cytosol] + Guanine [cytosol] | several | - | G_PA14_44950 [MT1_1435] or G_PA14_44800 [MT1_1443] or G_PA14_04610 [MT1_0701] | -
H2O transport via diffusion (periplasm) | H2O [periplasm] <-> H2O [cytosol] | several | - | G_PA_s0001 [PA_s0001] | -
Hydrogen transport diffusion (periplasm) | H2 [periplasm] <-> H2 [cytosol] | several | - | - | -
L-homoserineserine efflux via proton symport | H+ [periplasm] + L-Homoserine [cytosol] -> H+ [cytosol] + L-Homoserine [periplasm] | several | - | G_PA14_69310 [MT1_4250] | -
L-isoleucine transport via ABC system (periplasm) | ATP [cytosol] + H2O [cytosol] + L-Isoleucine [periplasm] -> ADP [cytosol] + Phosphate [cytosol] + H+ [cytosol] + L-Isoleucine [cytosol] | several | - | (G_PA14_50560 [MT1_1451] and G_PA14_50550 [MT1_1452] and G_PA14_50540 [MT1_1453] and G_PA14_50530 [MT1_1454] and G_PA14_50520 [MT1_1455]) or G_PA14_14100 [MT1_3571] | -
L-isoleucine reversible transport via proton symport (periplasm) | H+ [periplasm] + L-Isoleucine [periplasm] <-> H+ [cytosol] + L-Isoleucine [cytosol] | several | - | G_PA14_43920 [MT1_2027] | -
Lactose transport via proton aniport (periplasm) | H+ [periplasm] + Lactose [cytosol] -> H+ [cytosol] + Lactose [periplasm] | several | - | G_PA14_10750 [MT1_1671] | -
L-leucine transport via ABC system (periplasm) | ATP [cytosol] + H2O [cytosol] + L-Leucine [periplasm] -> ADP [cytosol] + Phosphate [cytosol] + H+ [cytosol] + L-Leucine [cytosol] | several | - | (G_PA14_50560 [MT1_1451] and G_PA14_50550 [MT1_1452] and G_PA14_50540 [MT1_1453] and G_PA14_50530 [MT1_1454] and G_PA14_50520 [MT1_1455]) or G_PA14_14100 [MT1_3571] | -
L-leucine reversible transport via proton symport (periplasm) | H+ [periplasm] + L-Leucine [periplasm] <-> H+ [cytosol] + L-Leucine [cytosol] | several | - | G_PA14_43920 [MT1_2027] | -
Maltohexaose transport via ABC system (periplasm) | ATP [cytosol] + H2O [cytosol] + Maltohexaose [periplasm] -> ADP [cytosol] + Phosphate [cytosol] + H+ [cytosol] + Maltohexaose [cytosol] | several | 3.6.3.- | G_PA14_34370 [MT1_2613] | -
Methanol reversible transport via diffusion (periplasm) | Methanol [periplasm] <-> Methanol [cytosol] | several | - | G_PA_s0001 [PA_s0001] | -
Ammonium transport out via K+ antiport (periplasm) | Ammonium [periplasm] + Potassium [cytosol] -> Ammonium [cytosol] + Potassium [periplasm] | several | - | G_PA14_69795 [MT1_4283] or G_PA14_24780 [MT1_3289] | -
Phosphatidate transport via ABC system (n-C12:0, periplasm) | ATP [cytosol] + H2O [cytosol] + 1,2-didodecanoyl-sn-glycerol 3-phosphate [cytosol] -> ADP [cytosol] + Phosphate [cytosol] + H+ [cytosol] + 1,2-didodecanoyl-sn-glycerol 3-phosphate [periplasm] | several | 3.6.3.- | G_PA14_66080 [MT1_0901] | -
Phosphatidate transport via ABC system (n-C14:0, periplasm) | ATP [cytosol] + H2O [cytosol] + 1,2-ditetradecanoyl-sn-glycerol 3-phosphate [cytosol] -> ADP [cytosol] + Phosphate [cytosol] + H+ [cytosol] + 1,2-ditetradecanoyl-sn-glycerol 3-phosphate [periplasm] | several | 3.6.3.- | G_PA14_66080 [MT1_0901] | -
Phosphatidate transport via ABC system (n-C14:1, periplasm) | ATP [cytosol] + H2O [cytosol] + 1,2-ditetradec-7-enoyl-sn-glycerol 3-phosphate [cytosol] -> ADP [cytosol] + Phosphate [cytosol] + H+ [cytosol] + 1,2-ditetradec-7-enoyl-sn-glycerol 3-phosphate [periplasm] | several | 3.6.3.- | G_PA14_66080 [MT1_0901] | -
Phosphatidate transport via ABC system (n-C16:0, periplasm) | ATP [cytosol] + H2O [cytosol] + 1,2-dihexadecanoyl-sn-glycerol 3-phosphate [cytosol] -> ADP [cytosol] + Phosphate [cytosol] + H+ [cytosol] + 1,2-dihexadecanoyl-sn-glycerol 3-phosphate [periplasm] | several | 3.6.3.- | G_PA14_66080 [MT1_0901] | -
Phosphatidate transport via ABC system (n-C16:1, periplasm) | ATP [cytosol] + H2O [cytosol] + 1,2-dihexadec-9-enoyl-sn-glycerol 3-phosphate [cytosol] -> ADP [cytosol] + Phosphate [cytosol] + H+ [cytosol] + 1,2-dihexadec-9-enoyl-sn-glycerol 3-phosphate [periplasm] | several | 3.6.3.- | G_PA14_66080 [MT1_0901] | -
Phosphatidate transport via ABC system (n-C18:0, periplasm) | ATP [cytosol] + H2O [cytosol] + 1,2-dioctadecanoyl-sn-glycerol 3-phosphate [cytosol] -> ADP [cytosol] + Phosphate [cytosol] + H+ [cytosol] + 1,2-dioctadecanoyl-sn-glycerol 3-phosphate [periplasm] | several | 3.6.3.- | G_PA14_66080 [MT1_0901] | -
Phosphatidate transport via ABC system (n-C18:1, periplasm) | ATP [cytosol] + H2O [cytosol] + 1,2-dioctadec-11-enoyl-sn-glycerol 3-phosphate [cytosol] -> ADP [cytosol] + Phosphate [cytosol] + H+ [cytosol] + 1,2-dioctadec-11-enoyl-sn-glycerol 3-phosphate [periplasm] | several | 3.6.3.- | G_PA14_66080 [MT1_0901] | -
Phenylacetic acid transport via sodium symport MSF | Sodium [periplasm] + Phenylacetic acid [periplasm] <-> Sodium [cytosol] + Phenylacetic acid [cytosol] | several | - | G_PA14_22350 [MT1_2874] | -
Phosphatidylethanolamine transport via ABC system (n-C12:0, periplasm) | ATP [cytosol] + H2O [cytosol] + Phosphatidylethanolamine (didodecanoyl, n-C12:0) [cytosol] -> ADP [cytosol] + Phosphate [cytosol] + H+ [cytosol] + Phosphatidylethanolamine (didodecanoyl, n-C12:0) [periplasm] | several | 3.6.3.- | G_PA14_66080 [MT1_0901] | -
Phosphatidylethanolamine transport via ABC system (n-C14:0, periplasm) | ATP [cytosol] + H2O [cytosol] + Phosphatidylethanolamine (ditetradecanoyl, n-C14:0) [cytosol] -> ADP [cytosol] + Phosphate [cytosol] + H+ [cytosol] + Phosphatidylethanolamine (ditetradecanoyl, n-C14:0) [periplasm] | several | - | G_PA14_22440 [MT1_0247] | -
Phosphatidylethanolamine transport via ABC system (n-C14:1, periplasm) | ATP [cytosol] + H2O [cytosol] + Phosphatidylethanolamine (ditetradec-7-enoyl, n-C14:1) [cytosol] -> ADP [cytosol] + Phosphate [cytosol] + H+ [cytosol] + Phosphatidylethanolamine (ditetradec-7-enoyl, n-C14:1) [periplasm] | several | - | G_PA14_22440 [MT1_0247] | -
Phosphatidylethanolamine transport via ABC system (n-C16:0, periplasm) | ATP [cytosol] + H2O [cytosol] + Phosphatidylethanolamine (dihexadecanoyl, n-C16:0) [cytosol] -> ADP [cytosol] + Phosphate [cytosol] + H+ [cytosol] + Phosphatidylethanolamine (dihexadecanoyl, n-C16:0) [periplasm] | several | 3.6.3.- | G_PA14_66080 [MT1_0901] | -
Phosphatidylethanolamine transport via ABC system (n-C16:1, periplasm) | ATP [cytosol] + H2O [cytosol] + Phosphatidylethanolamine (dihexadec-9enoyl, n-C16:1) [cytosol] -> ADP [cytosol] + Phosphate [cytosol] + H+ [cytosol] + Phosphatidylethanolamine (dihexadec-9enoyl, n-C16:1) [periplasm] | several | 3.6.3.- | G_PA14_66080 [MT1_0901] | -
Phosphatidylethanolamine transport via ABC system (n-C18:0, periplasm) | ATP [cytosol] + H2O [cytosol] + Phosphatidylethanolamine (dioctadecanoyl, n-C18:0) [cytosol] -> ADP [cytosol] + Phosphate [cytosol] + H+ [cytosol] + Phosphatidylethanolamine (dioctadecanoyl, n-C18:0) [periplasm] | several | 3.6.3.- | G_PA14_66080 [MT1_0901] | -
Phosphatidylethanolamine transport via ABC system (n-C18:1, periplasm) | ATP [cytosol] + H2O [cytosol] + Phosphatidylethanolamine (dioctadec-11-enoyl, n-C18:1) [cytosol] -> ADP [cytosol] + Phosphate [cytosol] + H+ [cytosol] + Phosphatidylethanolamine (dioctadec-11-enoyl, n-C18:1) [periplasm] | several | 3.6.3.- | G_PA14_66080 [MT1_0901] | -
Phosphatidylglycerol transport via ABC system (n-C12:0, periplasm) | ATP [cytosol] + H2O [cytosol] + Phosphatidylglycerol (didodecanoyl, n-C12:0) [cytosol] -> ADP [cytosol] + Phosphate [cytosol] + H+ [cytosol] + Phosphatidylglycerol (didodecanoyl, n-C12:0) [periplasm] | several | - | G_PA14_22440 [MT1_0247] | -
Phosphatidylglycerol transport via ABC system (n-C14:0, periplasm) | ATP [cytosol] + H2O [cytosol] + Phosphatidylglycerol (ditetradecanoyl, n-C14:0) [cytosol] -> ADP [cytosol] + Phosphate [cytosol] + H+ [cytosol] + Phosphatidylglycerol (ditetradecanoyl, n-C14:0) [periplasm] | several | - | G_PA14_22440 [MT1_0247] | -
Phosphatidylglycerol transport via ABC system (n-C14:1, periplasm) | ATP [cytosol] + H2O [cytosol] + Phosphatidylglycerol (ditetradec-7-enoyl, n-C14:1) [cytosol] -> ADP [cytosol] + Phosphate [cytosol] + H+ [cytosol] + Phosphatidylglycerol (ditetradec-7-enoyl, n-C14:1) [periplasm] | several | - | G_PA14_22440 [MT1_0247] | -
Phosphatidylglycerol transport via ABC system (n-C16:0, periplasm) | ATP [cytosol] + H2O [cytosol] + Phosphatidylglycerol (dihexadecanoyl, n-C16:0) [cytosol] -> ADP [cytosol] + Phosphate [cytosol] + H+ [cytosol] + Phosphatidylglycerol (dihexadecanoyl, n-C16:0) [periplasm] | several | 3.6.3.- | G_PA14_66080 [MT1_0901] | -
Phosphatidylglycerol transport via ABC system (n-C16:1, periplasm) | ATP [cytosol] + H2O [cytosol] + Phosphatidylglycerol (dihexadec-9-enoyl, n-C16:1) [cytosol] -> ADP [cytosol] + Phosphate [cytosol] + H+ [cytosol] + Phosphatidylglycerol (dihexadec-9-enoyl, n-C16:1) [periplasm] | several | 3.6.3.- | G_PA14_66080 [MT1_0901] | -
Phosphatidylglycerol transport via ABC system (n-C18:0, periplasm) | ATP [cytosol] + H2O [cytosol] + Phosphatidylglycerol (dioctadecanoyl, n-C18:0) [cytosol] -> ADP [cytosol] + Phosphate [cytosol] + H+ [cytosol] + Phosphatidylglycerol (dioctadecanoyl, n-C18:0) [periplasm] | several | 3.6.3.- | G_PA14_66080 [MT1_0901] | -
Phosphatidylglycerol transport via ABC system (n-C18:1, periplasm) | ATP [cytosol] + H2O [cytosol] + Phosphatidylglycerol (dioctadec-11-enoyl, n-C18:1) [cytosol] -> ADP [cytosol] + Phosphate [cytosol] + H+ [cytosol] + Phosphatidylglycerol (dioctadec-11-enoyl, n-C18:1) [periplasm] | several | 3.6.3.- | G_PA14_66080 [MT1_0901] | -
Phosphatidylglycerophosphate transport via ABC system (n-C12:0, periplasm) | ATP [cytosol] + H2O [cytosol] + Phosphatidylglycerophosphate (didodecanoyl, n-C12:0) [cytosol] -> ADP [cytosol] + Phosphate [cytosol] + H+ [cytosol] + Phosphatidylglycerophosphate (didodecanoyl, n-C12:0) [periplasm] | several | 3.6.3.- | G_PA14_66080 [MT1_0901] | -
Phosphatidylglycerophosphate transport via ABC system (n-C14:0, periplasm) | ATP [cytosol] + H2O [cytosol] + Phosphatidylglycerophosphate (ditetradecanoyl, n-C14:0) [cytosol] -> ADP [cytosol] + Phosphate [cytosol] + H+ [cytosol] + Phosphatidylglycerophosphate (ditetradecanoyl, n-C14:0) [periplasm] | several | 3.6.3.- | G_PA14_66080 [MT1_0901] | -
Phosphatidylglycerophosphate transport via ABC system (n-C14:1, periplasm) | ATP [cytosol] + H2O [cytosol] + Phosphatidylglycerophosphate (ditetradec-7-enoyl, n-C14:1) [cytosol] -> ADP [cytosol] + Phosphate [cytosol] + H+ [cytosol] + Phosphatidylglycerophosphate (ditetradec-7-enoyl, n-C14:1) [periplasm] | several | 3.6.3.- | G_PA14_66080 [MT1_0901] | -
Phosphatidylglycerophosphate transport via ABC system (n-C16:0, periplasm) | ATP [cytosol] + H2O [cytosol] + Phosphatidylglycerophosphate (dihexadecanoyl, n-C16:0) [cytosol] -> ADP [cytosol] + Phosphate [cytosol] + H+ [cytosol] + Phosphatidylglycerophosphate (dihexadecanoyl, n-C16:0) [periplasm] | several | 3.6.3.- | G_PA14_66080 [MT1_0901] | -
Phosphatidylglycerophosphate transport via ABC system (n-C16:1, periplasm) | ATP [cytosol] + H2O [cytosol] + Phosphatidylglycerophosphate (dihexadec-9-enoyl, n-C16:1) [cytosol] -> ADP [cytosol] + Phosphate [cytosol] + H+ [cytosol] + Phosphatidylglycerophosphate (dihexadec-9-enoyl, n-C16:1) [periplasm] | several | 3.6.3.- | G_PA14_66080 [MT1_0901] | -
Phosphatidylglycerophosphate transport via ABC system (n-C18:0, periplasm) | ATP [cytosol] + H2O [cytosol] + Phosphatidylglycerophosphate (dioctadecanoyl, n-C18:0) [cytosol] -> ADP [cytosol] + Phosphate [cytosol] + H+ [cytosol] + Phosphatidylglycerophosphate (dioctadecanoyl, n-C18:0) [periplasm] | several | 3.6.3.- | G_PA14_66080 [MT1_0901] | -
Phosphatidylglycerophosphate transport via ABC system (n-C18:1, periplasm) | ATP [cytosol] + H2O [cytosol] + Phosphatidylglycerophosphate (dioctadec-11-enoyl, n-C18:1) [cytosol] -> ADP [cytosol] + Phosphate [cytosol] + H+ [cytosol] + Phosphatidylglycerophosphate (dioctadec-11-enoyl, n-C18:1) [periplasm] | several | 3.6.3.- | G_PA14_66080 [MT1_0901] | -
Protoheme transport via ABC system (periplasm) | ATP [cytosol] + H2O [cytosol] + Protoheme [cytosol] -> ADP [cytosol] + Phosphate [cytosol] + H+ [cytosol] + Protoheme [periplasm] | several | 3.6.3.41 | G_PA14_45380 [MT1_1809] and G_PA14_45370 [MT1_1810] and G_PA14_45350 [MT1_1811] | -
L-phenylalanine reversible transport via proton symport (periplasm) | H+ [periplasm] + L-Phenylalanine [periplasm] <-> H+ [cytosol] + L-Phenylalanine [cytosol] | several | - | G_PA14_53050 [MT1_3225] or G_PA14_53050 [MT1_3225] | -
3-phenylpropionate transport via proton symport, reversible (periplasm) | H+ [periplasm] + Phenylpropanoate [periplasm] <-> H+ [cytosol] + Phenylpropanoate [cytosol] | several | - | G_PA14_42750 [MT1_2680] | -
L-Prolinylglycine (Pro-Gly) transport via ABC system (periplasm) | ATP [cytosol] + H2O [cytosol] + L-Prolinylglycine [periplasm] -> ADP [cytosol] + Phosphate [cytosol] + H+ [cytosol] + L-Prolinylglycine [cytosol] | several | - | G_PA14_58350 [MT1_2126] and G_PA14_58440 [MT1_2125] and G_PA14_58450 [MT1_2124] and G_PA14_58470 [MT1_2123] and G_PA14_58490 [MT1_2122] | -
Na+/Proline-L symporter (periplasm) | Sodium [periplasm] + L-Proline [periplasm] -> Sodium [cytosol] + L-Proline [cytosol] | several | - | G_PA14_54150 [MT1_3503] | -
Putrescine transport via ABC system (periplasm) | ATP [cytosol] + H2O [cytosol] + Putrescine [periplasm] -> ADP [cytosol] + Phosphate [cytosol] + H+ [cytosol] + Putrescine [cytosol] | several | 3.6.3.31 | (G_PA14_07870 [MT1_4172] and G_PA14_07860 [MT1_4173] and G_PA14_07890 [MT1_4171] and G_PA14_07900 [MT1_4170] and G_PA14_07870 [MT1_4172]) or (G_PA14_03930 [MT1_0473] and G_PA14_03940 [MT1_0474] and G_PA14_03950 [MT1_0475] and G_PA14_03960 [MT1_0476]) or (G_PA14_03920 [MT1_0472] and G_PA14_03940 [MT1_0474] and G_PA14_03950 [MT1_0475] and G_PA14_03960 [MT1_0476]) or (G_PA14_03940 [MT1_0474] and G_PA14_03950 [MT1_0475] and G_PA14_03960 [MT1_0476]) or (G_PA14_03940 [MT1_0474] and G_PA14_03950 [MT1_0475] and G_PA14_03960 [MT1_0476]) or (G_PA14_21910 [MT1_0844] and G_PA14_21930 [MT1_0846] and G_PA14_21920 [MT1_0845] and G_PA14_21960 [MT1_0848]) | -
Salmochelin S4 transport via ABC system periplasm | ATP [cytosol] + H2O [cytosol] + Salmochelin-S4 [cytosol] -> ADP [cytosol] + Phosphate [cytosol] + H+ [cytosol] + Salmochelin-S4 [periplasm] | several | - | - | -
L-serine via sodium symport (periplasm) | Sodium [periplasm] + L-Serine [periplasm] -> Sodium [cytosol] + L-Serine [cytosol] | several | - | G_PA14_38110 [MT1_2034] | -
Spermidine transport via ABC system (periplasm) | ATP [cytosol] + H2O [cytosol] + Spermidine [periplasm] -> ADP [cytosol] + Phosphate [cytosol] + H+ [cytosol] + Spermidine [cytosol] | several | 3.6.3.31 | (G_PA14_07870 [MT1_4172] and G_PA14_07860 [MT1_4173] and G_PA14_07890 [MT1_4171] and G_PA14_07900 [MT1_4170] and G_PA14_07870 [MT1_4172]) or (G_PA14_03930 [MT1_0473] and G_PA14_03940 [MT1_0474] and G_PA14_03950 [MT1_0475] and G_PA14_03960 [MT1_0476]) or (G_PA14_03920 [MT1_0472] and G_PA14_03940 [MT1_0474] and G_PA14_03950 [MT1_0475] and G_PA14_03960 [MT1_0476]) or (G_PA14_03940 [MT1_0474] and G_PA14_03950 [MT1_0475] and G_PA14_03960 [MT1_0476]) or (G_PA14_03940 [MT1_0474] and G_PA14_03950 [MT1_0475] and G_PA14_03960 [MT1_0476]) or (G_PA14_21910 [MT1_0844] and G_PA14_21930 [MT1_0846] and G_PA14_21920 [MT1_0845] and G_PA14_21960 [MT1_0848]) | -
L-threonine transport via ABC system (periplasm) | ATP [cytosol] + H2O [cytosol] + L-Threonine [periplasm] -> ADP [cytosol] + Phosphate [cytosol] + H+ [cytosol] + L-Threonine [cytosol] | several | - | G_PA14_50560 [MT1_1451] and G_PA14_50550 [MT1_1452] and G_PA14_50540 [MT1_1453] and G_PA14_50530 [MT1_1454] and G_PA14_50520 [MT1_1455] | -
L-threonine  via sodium symport (periplasm) | Sodium [periplasm] + L-Threonine [periplasm] -> Sodium [cytosol] + L-Threonine [cytosol] | several | - | G_PA14_38110 [MT1_2034] | -
L-tyrosine reversible transport via proton symport (periplasm) | H+ [periplasm] + L-Tyrosine [periplasm] <-> H+ [cytosol] + L-Tyrosine [cytosol] | several | - | G_PA14_53050 [MT1_3225] or G_PA14_53050 [MT1_3225] | -
Uridine transport in via proton symport (periplasm) | H+ [periplasm] + Uridine [periplasm] <-> H+ [cytosol] + Uridine [cytosol] | several | - | - | -
L-valine transport via ABC system (periplasm) | ATP [cytosol] + H2O [cytosol] + L-Valine [periplasm] -> ADP [cytosol] + Phosphate [cytosol] + H+ [cytosol] + L-Valine [cytosol] | several | - | G_PA14_50560 [MT1_1451] and G_PA14_50550 [MT1_1452] and G_PA14_50540 [MT1_1453] and G_PA14_50530 [MT1_1454] and G_PA14_50520 [MT1_1455] | -
L-valine reversible transport via proton symport (periplasm) | H+ [periplasm] + L-Valine [periplasm] <-> H+ [cytosol] + L-Valine [cytosol] | several | - | G_PA14_43920 [MT1_2027] | -
Xanthine transport in via proton symport (periplasm) | H+ [periplasm] + Xanthine [periplasm] -> H+ [cytosol] + Xanthine [cytosol] | several | - | G_PA14_04610 [MT1_0701] or G_PA14_61480 [MT1_1386] or G_PA14_44950 [MT1_1435] or G_PA14_02070 [MT1_1433] | -
Pyruvate reversible transport via proton symport (periplasm) | H+ [periplasm] + Pyruvate [periplasm] <-> H+ [cytosol] + Pyruvate [cytosol] | several | - | - | -
KDO(2)-lipid IV A transport via ABC system (periplasm) | ATP [cytosol] + H2O [cytosol] + Pseudomonas aeruginosa KDO2-lipidA [cytosol] -> ADP [cytosol] + Phosphate [cytosol] + H+ [cytosol] + Pseudomonas aeruginosa KDO2-lipidA [periplasm] | several | 3.6.3.- | G_PA14_66080 [MT1_0901] | -
Butanediol  pasive diffusion | R R 2 3 Butanediol [periplasm] <-> R R 2 3 Butanediol [cytosol] | several | - | - | -
H2s transport (periplasm) | Hydrogen sulfide [cytosol] -> Hydrogen sulfide [periplasm] | several | - | - | -
L-methionine transport via ABC system (periplasm) | ATP [cytosol] + H2O [cytosol] + L-Methionine [periplasm] -> ADP [cytosol] + Phosphate [cytosol] + H+ [cytosol] + L-Methionine [cytosol] | several | - | G_PA14_72630 [MT1_0189] and G_PA14_72620 [MT1_0188] and G_PA14_72640 [MT1_0190] | -
Phosphate transport in via three Na+ symporter (periplasm) | Phosphate [cytosol] + 3 Sodium [cytosol] -> Phosphate [periplasm] + 3 Sodium [periplasm] | several | - | G_PA14_72230 [MT1_0671] | -
Uracil transport in via proton symport (periplasm) | H+ [periplasm] + Uracil [periplasm] -> H+ [cytosol] + Uracil [cytosol] | several | - | G_PA14_61480 [MT1_1386] or G_PA14_44950 [MT1_1435] or G_PA14_04610 [MT1_0701] or G_PA14_02070 [MT1_1433] | -
Shikimate transport in via proton symport (periplasm) | H+ [periplasm] + Shikimate [periplasm] -> H+ [cytosol] + Shikimate [cytosol] | several | - | - | -
Sulfate transport via sodium symport | Sodium [periplasm] + Sulfate [periplasm] -> Sodium [cytosol] + Sulfate [cytosol] | several | - | G_PA14_31380 [MT1_0091] | -
Adenosine transport in via proton symport (periplasm) | H+ [periplasm] + Adenosine [periplasm] -> H+ [cytosol] + Adenosine [cytosol] | several | - | - | -
Na+/Propionate symporter (periplasm) | Sodium [periplasm] + Propionate (n-C3:0) [periplasm] -> Sodium [cytosol] + Propionate (n-C3:0) [cytosol] | several | - | - | -
OxalateH antiporter  periplasm | H+ [periplasm] + Oxalate [cytosol] -> H+ [cytosol] + Oxalate [periplasm] | several | - | - | -
Ethanolamine transport in via proton symport | H+ [periplasm] + Ethanolamine [periplasm] -> H+ [cytosol] + Ethanolamine [cytosol] | several | - | G_PA14_11790 [MT1_1082] | -
D-fructose transport via PEP:Pyr PTS (periplasm) | Phosphoenolpyruvate [cytosol] + D-Fructose [periplasm] -> Pyruvate [cytosol] + D-Fructose 1-phosphate [cytosol] | several | - | G_PA14_18250 [MT1_1217] and G_PA14_18275 [MT1_1219] | -
Sucrose transport via PEP:Pyr  (periplasm) | Phosphoenolpyruvate [cytosol] + Sucrose [periplasm] -> Pyruvate [cytosol] + Sucrose 6-phosphate [cytosol] | several | - | - | -
Toluene transport via diffusion | Toluene [periplasm] <-> Toluene [cytosol] | several | - | - | -
Arginine/ornithine antiporter (periplasm) | Ornithine [cytosol] + L-Arginine [periplasm] <-> L-Arginine [cytosol] + Ornithine [periplasm] | several | - | G_PA14_68300 [MT1_0741] | -
Ornithine transport via ABC system (periplasm) | ATP [cytosol] + H2O [cytosol] + Ornithine [periplasm] -> ADP [cytosol] + Phosphate [cytosol] + H+ [cytosol] + Ornithine [cytosol] | several | 3.6.3.21, 3.6.3.- | G_PA14_68090 [MT1_0593] and G_PA14_68080 [MT1_0594] and G_PA14_68070 [MT1_0595] and G_PA14_26210 [MT1_0596] | -
Glutathione export via ABC system (cytoplasm to periplasm) | ATP [cytosol] + H2O [cytosol] + Reduced glutathione [cytosol] -> ADP [cytosol] + Phosphate [cytosol] + H+ [cytosol] + Reduced glutathione [periplasm] | several | - | - | -
Reduced glutathione via ABC system (periplasm) | ATP [cytosol] + H2O [cytosol] + Reduced glutathione [periplasm] -> ADP [cytosol] + Phosphate [cytosol] + H+ [cytosol] + Reduced glutathione [cytosol] | several | - | - | -
L-lysine transport via ABC system (periplasm) | ATP [cytosol] + H2O [cytosol] + L-Lysine [periplasm] -> ADP [cytosol] + Phosphate [cytosol] + H+ [cytosol] + L-Lysine [cytosol] | several | 3.6.3.21, 3.6.3.- | G_PA14_68090 [MT1_0593] and G_PA14_68080 [MT1_0594] and G_PA14_68070 [MT1_0595] and G_PA14_26210 [MT1_0596] | -
L-lysine transport out via proton antiport (cytoplasm to periplasm) | H+ [periplasm] + L-Lysine [cytosol] -> H+ [cytosol] + L-Lysine [periplasm] | several | - | G_PA14_56770 [MT1_3484] | -
Melibiose transport in via symport (periplasm) | H+ [periplasm] + Melibiose [periplasm] -> H+ [cytosol] + Melibiose [cytosol] | several | - | - | -
Melibiose transport in via antiport (periplasm) | H+ [periplasm] + Melibiose [cytosol] -> H+ [cytosol] + Melibiose [periplasm] | several | - | G_PA14_10750 [MT1_1671] | -